One subsystem of AUG15_reduced_model_CF_WT_P4_Bio141 (LewisLabUCSD/iCHO3K), a genome-scale metabolic model of an organism or community that the file does not name: 16 reactions and 27 genes.

1. 3,4-Dihydroxyphenylethyleneglycol:NAD+ oxidoreductase, EC 1.1.1.1
   H+ + NADH + 3,4-dihydroxymandelaldehyde <=> NAD+ + 3,4-dihydroxyphenylethyleneglycol  (cytosol)
   Genes: LOC100760081 or LOC100767633 or Adh5 or LOC100759594 or LOC100767061 or Adh7

2. 3,4-Dihydroxymandelaldehyde:NADP+ oxidoreductase, EC 1.2.1.5
   h2o + NADP+ + 3,4-dihydroxymandelaldehyde <=> 2 H+ + NADPH + 3,4-dihydroxymandelate  (cytosol)
   Genes: Aldh3b2 or LOC100755596 or LOC100756470 or LOC100757371

3. 3-Hydroxy-L-tyrosine carboxy-lyase, EC 4.1.1.28
   H+ + 3,4-dihydroxy-l-phenylalanine; L-Dopa => co2 + dopaminium(1+)  (cytosol)
   Genes: Ddc

4. dopamine beta-monooxygenase, EC 1.14.17.1
   H+ + o2 + dopaminium(1+) + l-ascorbate => h2o + norepinephrine + dehydroascorbate  (cytosol)
   Genes: Moxd1 or Dbh

5. S-Adenosyl-L-methionine:catechol O-methyltransferase, EC 2.1.1.6
   s-adenosyl-l-methionine + norepinephrine => H+ + s-adenosyl-l-homocysteine + l-normetanephrine  (cytosol)
   Genes: Comt or Comtd1

6. monoamine oxidase (L-Normetanephrine), EC 1.4.3.4
   h2o + o2 + l-normetanephrine => ammonium + hydrogen peroxide + 3-methoxy-4-hydroxyphenylglycolaldehyde  (cytosol)
   Genes: LOC100760815 or Maob

7. 3-Methoxy-4-hydroxyphenylglycolaldehyde:NAD+ oxidoreductase, EC 1.2.1.5
   h2o + NAD+ + 3-methoxy-4-hydroxyphenylglycolaldehyde => 2 H+ + NADH + 3-methoxy-4-hydroxymandelate  (cytosol)
   Genes: Aldh1a3 or Aldh3b2 or LOC100756470 or LOC100757371 or LOC100755596

8. RE3095
   hydrogen peroxide + dopaminium(1+) <=> 2 h2o + dopamine o-quinone  (cytosol)
   Genes: Tpo or Prdx6

9. RE2296
   reduced glutathione + dopamine o-quinone <=> 5-s-glutathionyl-dopamine  (cytosol)
   Genes: LOC100750644

10. formaldehyde dehydrogenase, EC 1.1.1.284, 1.2.1.1
   NAD+ + reduced glutathione + formaldehyde <=> H+ + NADH + s-formylglutathione  (cytosol)
   Genes: Adh5

11. Gamma-Glutamyltransferase
   h2o + 5-s-glutathionyl-l-dopa <=> l-glutamate(1-) + 5-s-cysteinylglycine dopa  (extracellular space)
   Genes: Ggt5

12. RE1916
   reduced glutathione + l-dopaquinone <=> 5-s-glutathionyl-l-dopa  (cytosol)
   Genes: LOC100750644

13. 5, 6-Dihydroxyindole:Oxygen Oxidoreductase
   o2 + 2 5,6-Dihydroxyindole => 2 h2o + 2 indole-5,6-quinone  (cytosol)
   Genes: LOC100752294

14. L-Tyrosine:Oxygen Oxidoreductase (Deaminating), EC 1.4.3.2
   h2o + o2 + l-tyrosine => ammonium + hydrogen peroxide + 3-(4-hydroxyphenyl)pyruvate  (cytosol)
   Genes: Il4i1

15. tyrosine transaminase, EC 2.6.1.1, 2.6.1.5, 2.6.1.57
   2-oxoglutarate + l-tyrosine <=> l-glutamate(1-) + 3-(4-hydroxyphenyl)pyruvate  (cytosol)
   Genes: Got1 or Tat

16. tyrosine transaminase, mitochondrial
   2-oxoglutarate + l-tyrosine <=> l-glutamate(1-) + 3-(4-hydroxyphenyl)pyruvate  (mitochondrion)
   Genes: Tat or Got2

Genes: LOC100760081, LOC100767633, Adh5, LOC100759594, LOC100767061, Adh7, Aldh3b2, LOC100755596, LOC100756470, LOC100757371, Ddc, Aldh1a3, Moxd1, Dbh, Ggt5, LOC100760815, Maob, LOC100750644, Tpo, Prdx6, Comt, Comtd1, LOC100752294, Il4i1, Got1, Tat, Got2

Subsystem: TYROSINE METABOLISM